Reactions with no subsystem in Bacillus thuringiensis HD-771
Subsystem of Path2Models BMID000000142203, a genome-scale metabolic model of Bacillus thuringiensis HD-771. It holds 22 reactions and 51 genes.

1. succinate:acceptor oxidoreductase (MNXR56677_i), EC 1.3.99.1
   AH2 + fumarate(2-) <=> succinate(2-) + an oxidized electron acceptor  (intracellular)
   Genes: BTG_26290 or BTG_26295 or BTG_26300

2. O3-acetyl-L-serine:thiosulfate 2-amino-2-carboxyethyltransferase (reducing, L-cysteine-forming) (MNXR15807_i), EC 2.5.1.47, 2.5.1.49, 4.2.99.8
   H(+) + thioredoxin + trioxidosulfanidosulfate(1-) + O-acetyl-L-serine zwitterion <=> thioredoxin disulfide + acetate + L-cysteine zwitterion + HSO(3)(-)  (intracellular)
   Genes: BTG_04710 or BTG_11615 or BTG_20565 or BTG_27210 or BTG_21355

3. citrate oxaloacetate-lyase (forming acetate from the pro-S carboxymethyl group of citrate) (MNXR1171_i), EC 4.1.3.6
   citrate <=> acetate + oxaloacetate  (intracellular)
   Genes: BTG_08405 or BTG_25890

4. methanol:hydrogen-peroxide oxidoreductase (MNXR4427_i), EC 1.11.1.21, 1.11.1.6, 1.11.1.7
   2 H2O + formaldehyde <=> methanol + hydrogen peroxide  (intracellular)
   Genes: BTG_04300 or BTG_14975 or BTG_17000

5. Cystathionine L-homocysteine-lyase (deaminating) (MNXR14767_i), EC 4.4.1.8
   H2O + cystathionine <=> homocysteine zwitterion + NH4(+) + pyruvate  (intracellular)
   Genes: BTG_24350 or BTG_27215 or BTG_27850

6. 2-Acetolactate pyruvate-lyase (carboxylating) (MNXR56370_i), EC 2.2.1.6
   pyruvate + 2-Hydroxyethyl-ThPP <=> H(+) + 2-acetyllactate + Thiamine diphosphate  (intracellular)
   Genes: BTG_11535 or BTG_11540 or BTG_13750 or BTG_13755 or BTG_16890

7. pyruvate:NAD+ 2-oxidoreductase (CoA-acetylating) (MNXR4132_i), EC 1.2.1.-, 1.2.1.51, 1.2.4.1, 1.8.1.4, 2.3.1.12
   CoA + pyruvate + NAD(+) <=> NADH(2-) + CO(2) + acetyl-CoA(4-)  (intracellular)
   Genes: BTG_05495 or BTG_05500 or BTG_05505 or BTG_05825 or BTG_18625 or BTG_28585 or BTG_29565 or BTG_29570 or BTG_29575 or BTG_29580

8. Acetyl-CoA:carbon-dioxide ligase (ADP-forming) (MNXR48676_i), EC 6.4.1.2
   acetyl-CoA(4-) + Carboxybiotin-carboxyl-carrier protein <=> malonyl-CoA(5-) + Holo-[carboxylase]  (intracellular)
   Genes: BTG_07010 or BTG_07015 or BTG_25855 or BTG_25860 or BTG_28470 or BTG_28475

9. biotin-carboxyl-carrier-protein:carbon-dioxide ligase (ADP-forming) (MNXR48675_i), EC 6.3.4.14
   ATP + bicarbonate + Holo-[carboxylase] <=> Carboxybiotin-carboxyl-carrier protein + ADP + phosphate  (intracellular)
   Genes: BTG_07015 or BTG_28475 or BTG_07010 or BTG_25855 or BTG_25860 or BTG_28470

10. 3-methyl-2-oxobutanoate:[dihydrolipoyllysine-residue (2-methylpropanoyl)transferase] lipoyllysine 2-oxidoreductase (decarboxylating, acceptor-2-methylpropanoylating) (MNXR48459_i), EC 1.2.4.4
   H(+) + 3-methyl-2-oxobutanoate + Enzyme N6-(lipoyl)lysine <=> CO(2) + [Dihydrolipoyllysine-residue (2-methylpropanoyl)transferase] S-(2-methylpropanoyl)dihydrolipoyllysine  (intracellular)
   Genes: BTG_28590 or BTG_28595

11. (S)-3-Methyl-2-oxopentanoate:[dihydrolipoyllysine-residue (2-methylpropanoyl)transferase] lipoyllysine 2-oxidoreductase (decarboxylating, acceptor-2-methylpropanoylating) (MNXR48658_i), EC 1.2.4.4
   H(+) + (S)-3-methyl-2-oxovalerate + Enzyme N6-(lipoyl)lysine <=> CO(2) + [Dihydrolipoyllysine-residue (2-methylpropanoyl)transferase] S-(2-methylbutanoyl)dihydrolipoyllysine  (intracellular)
   Genes: BTG_28590 or BTG_28595

12. 4-methyl-2-oxopentanoate:[dihydrolipoyllysine-residue (2-methylpropanoyl)transferase] lipoyllysine 2-oxidoreductase (decarboxylating, acceptor-2-methylpropanoylating) (MNXR48460_i), EC 1.2.4.4
   H(+) + 4-methyl-2-oxopentanoate + Enzyme N6-(lipoyl)lysine <=> CO(2) + [Dihydrolipoyllysine-residue (2-methylpropanoyl)transferase] S-(3-methylbutanoyl)dihydrolipoyllysine  (intracellular)
   Genes: BTG_28590 or BTG_28595

13. 2-Oxoglutarate dehydrogenase complex (MNXR595_i), EC 1.2.1.52, 1.2.4.2, 1.8.1.4, 2.3.1.61
   CoA + 2-oxoglutarate + NAD(+) <=> NADH(2-) + CO(2) + succinyl-CoA(5-)  (intracellular)
   Genes: BTG_00370 or BTG_00375 or BTG_05825 or BTG_14475 or BTG_14480 or BTG_28585 or BTG_29580

14. 2-oxoglutarate:[dihydrolipoyllysine-residue succinyltransferase]-lipoyllysine 2-oxidoreductase (decarboxylating, acceptor-succinylating) (MNXR48458_i), EC 1.2.4.2
   2 H(+) + 2-oxoglutarate + Enzyme N6-(lipoyl)lysine <=> CO(2) + [Dihydrolipoyllysine-residue succinyltransferase] S-succinyldihydrolipoyllysine  (intracellular)
   Genes: BTG_00370 or BTG_00375 or BTG_05825 or BTG_14475 or BTG_14480 or BTG_28585 or BTG_29580

15. R09094 (MNXR55423_i)
   H(+) + formate <=> CO(2) + H2  (intracellular)
   Genes: BTG_01515 or BTG_18205

16. RXN-13158.c (MNXR5662_i), EC 1.1.1.85
   NAD(+) + (2R,3S)-3-isopropylmalate(2-) <=> NADH(2-) + CO(2) + 4-methyl-2-oxopentanoate  (intracellular)
   Genes: BTG_13735

17. L-Histidinol:NAD+ oxidoreductase (MNXR2968_i), EC 1.1.1.23
   3 H(+) + 2 NADH(2-) + L-histidine zwitterion <=> L-histidinol(1+) + H2O + 2 NAD(+)  (intracellular)
   Genes: BTG_13710

18. citrate hydroxymutase (MNXR30608_i), EC 4.2.1.3
   isocitrate(3-) <=> citrate  (intracellular)
   Genes: BTG_01280

19. 3-isopropylmalate dehydratase (MNXR6217_i), EC 4.2.1.33
   (2S)-2-isopropylmalate(2-) <=> (2R,3S)-3-isopropylmalate(2-)  (intracellular)
   Genes: BTG_13730 or BTG_13725

20. BIOMASS_REACTION
   glycine + L-tyrosine zwitterion + L-aspartate(1-) + L-lysinium(1+) + L-threonine zwitterion + L-isoleucine zwitterion + L-leucine zwitterion + L-valine zwitterion + L-argininium(1+) + L-asparagine zwitterion + glutamate(1-) + L-glutamine zwitterion + L-proline + L-histidine zwitterion + L-alanine zwitterion + L-serine + L-cysteine zwitterion + L-methionine zwitterion + L-phenylalanine + L-tryptophan zwitterion + AMP + GMP(3-) + CMP + UMP(2-) + dAMP + dGMP(2-) + dCMP(2-) + dTMP + glycogen + ATP => ADP + phosphate + biomass  (biomass)

21. R07465 (MNXR17319_i)
   2-iminoacetate + C15815 + L-tyrosine zwitterion <=> 4-methyl-5-(2-phosphonatooxyethyl)thiazole(2-)  (intracellular)
   Genes: BTG_17475

22. R07464 (MNXR17318_i)
   4-methyl-5-(2-phosphonatooxyethyl)thiazole(2-) <=> C15815 + 1-deoxy-D-xylulose 5-phosphate(2-) + L-tyrosine zwitterion  (intracellular)
   Genes: BTG_17475

Genes: BTG_26290, BTG_26295, BTG_26300, BTG_07015, BTG_28475, BTG_07010, BTG_25855, BTG_25860, BTG_28470, BTG_04710, BTG_11615, BTG_20565, BTG_27210, BTG_21355, BTG_11535, BTG_11540, BTG_13750, BTG_13755, BTG_16890, BTG_04300, BTG_14975, BTG_17000, BTG_17475, BTG_24350, BTG_27215, BTG_27850, BTG_28590, BTG_28595, BTG_01280, BTG_05495, BTG_05500, BTG_05505, BTG_05825, BTG_18625, BTG_28585, BTG_29565, BTG_29570, BTG_29575, BTG_29580, BTG_00370, BTG_00375, BTG_14475, BTG_14480, BTG_08405, BTG_25890, BTG_01515, BTG_18205, BTG_13735, BTG_13730, BTG_13725, BTG_13710